# Cardiolipin Biosynthesis CL(16:1(9Z)/18:4(6Z,9Z,12Z,15Z)/16:1(9Z)/18:0) (SMP0210426)

Organism: Homo sapiens
Category: Metabolite Pathway / Metabolic

## Description
Cardiolipin (CL) is an important component of the inner mitochondrial membrane where it constitutes about 20% of the total lipid composition. It is essential for the optimal function of numerous enzymes that are involved in mitochondrial energy metabolism (Wikipedia). Cardiolipin biosynthesis occurs mainly in the mitochondria, but there also exists an alternative synthesis route for CDP-diacylglycerol that takes place in the endoplasmic reticulum. This second route may supplement this pathway. All membrane-localized enzymes are coloured dark green in the image. First, dihydroxyacetone phosphate (or glycerone phosphate) from glycolysis is used by the cytosolic enzyme glycerol-3-phosphate dehydrogenase [NAD(+)] to synthesize sn-glycerol 3-phosphate. Second, the mitochondrial outer membrane enzyme glycerol-3-phosphate acyltransferase esterifies an acyl-group to the sn-1 position of sn-glycerol 3-phosphate to form 1-acyl-sn-glycerol 3-phosphate (lysophosphatidic acid or LPA). Third, the enzyme 1-acyl-sn-glycerol-3-phosphate acyltransferase converts LPA into phosphatidic acid (PA or 1,2-diacyl-sn-glycerol 3-phosphate) by esterifying an acyl-group to the sn-2 position of the glycerol backbone. PA is then transferred to the inner mitochondrial membrane to continue cardiolipin synthesis. Fourth, magnesium-dependent phosphatidate cytidylyltransferase catalyzes the conversion of PA into CDP-diacylglycerol. Fifth, CDP-diacylglycerol--glycerol-3-phosphate 3-phosphatidyltransferase synthesizes phosphatidylglycerophosphate (PGP). Sixth, phosphatidylglycerophosphatase and protein-tyrosine phosphatase dephosphorylates PGP to form phosphatidylglycerol (PG). Last, cardiolipin synthase catalyzes the synthesis of cardiolipin by transferring a phosphatidyl group from a second CDP-diacylglycerol to PG. It requires a divalent metal cation cofactor.

## Reactions among these elements
1. Dihydroxyacetone phosphate + NADH => Glycerol 3-phosphate + NAD; enzyme: Glycerol-3-phosphate dehydrogenase [NAD(+)], cytoplasmic (GPD1)
2. LysoPA(16:1(9Z)/0:0) + Stearidonoyl-CoA => Coenzyme A + PA(16:1(9Z)/18:4(6Z,9Z,12Z,15Z)); enzyme: 1-Acyl-sn-glycerol-3-phosphate acyltransferase epsilon

## Proteins
Glycerol-3-phosphate dehydrogenase [NAD(+)], cytoplasmic (GPD1, P21695); 1-Acyl-sn-glycerol-3-phosphate acyltransferase epsilon (AGPAT5, Q9NUQ2); Phosphatidate cytidylyltransferase 2 (CDS2, O95674); CDP-diacylglycerol--glycerol-3-phosphate 3-phosphatidyltransferase, mitochondrial (PGS1, Q32NB8); Phosphatidylglycerophosphatase and protein-tyrosine phosphatase 1 (PTPMT1, Q8WUK0); Cardiolipin synthase (CRLS1, Q9UJA2); Glycerol-3-phosphate acyltransferase

## Genes in the diagram
GPAM

## Metabolites
CDP-DG(16:1(9Z)/18:0); Coenzyme A; Cytidine monophosphate; Cytidine triphosphate; Dihydroxyacetone phosphate; Glycerol 3-phosphate; Hydrogen Ion; LysoPA(16:1(9Z)/0:0); NAD; NADH; PA(16:1(9Z)/18:4(6Z,9Z,12Z,15Z)); PG(16:0/16:0); Phosphate; Pyrophosphate; Stearidonoyl-CoA; Water

## References
PMID 16678169, PMID 21173190, PMID 22409430, PMID 18238778, PMID 16460752, PMID 24549054, PMID 7772607, PMID 14702039, PMID 17974005